Cholesterol metabolism in Helicobacter pylori GAM96Ai
Subsystem of AGORA2 Helicobacter pylori GAM96Ai, a genome-scale metabolic model of Helicobacter pylori GAM96Ai, version 2.01. It holds 4 reactions and 3 genes.
Reactions are grouped by the subsystem they have in other AGORA2 strains.

1. Dimethylallyltranstransferase, EC 2.5.1.1
   Dimethylallyl diphosphate + Isopentenyl diphosphate → Geranyl diphosphate + Diphosphate  (cytoplasm)
   Genes: unknown genes and HMPREF1430_RS04770 and unknown gene

2. Geranyltranstransferase, EC 2.5.1.10
   Geranyl diphosphate + Isopentenyl diphosphate → Farnesyl diphosphate + Diphosphate  (cytoplasm)
   Genes: unknown genes and HMPREF1430_RS04770 and unknown gene) or HMPREF1430_RS04770

3. Farnesyltranstransferase (Trans, Trans, Cis-Geranylgeranyl Diphosphate-Generating), EC 2.5.1.-
   Farnesyl diphosphate + Isopentenyl diphosphate → Diphosphate + trans,trans,cis-Geranylgeranyl diphosphate  (cytoplasm)
   Genes: HMPREF1430_RS00825

4. Squalene epoxidase (nad[c])
   H+ + NADH + O2 + squalene → (S)-2,3-epoxysqualene + H2O + NAD+  (cytoplasm)
   Genes: sodB